One subsystem of AGORA2 Escherichia coli BCE032 MS 12, a genome-scale metabolic model of Escherichia coli BCE032 MS 12, version 2.01: 205 reactions and 70 genes (part 2 of 2).

- Glycerol 3-phosphate + H+ + fa1coa,Iso-C14:0 CoA Isotetradecanoyl-CoA => 1-isotetradecanoyl-sn-glycerol 3-phosphate (12-methyl-tridecanoyl, iso-C14) + CoA in the cytosol. isotetradecanoyl-glycerol-3-phosphate O-acyltransferase (EC 2.3.1.15), encoded by (ECBCE032MS12_RS22265 or WP_001272796.1) or (ECBCE032MS12_RS05845 and ECBCE032MS12_RS16960).
- 1-isotetradecanoyl-sn-glycerol 3-phosphate (12-methyl-tridecanoyl, iso-C14) + fa1coa,Iso-C14:0 CoA Isotetradecanoyl-CoA => CoA + H+ + 1,2-diisotetradecanoyl-sn-glycerol 3-phosphate (12-methyl-tridecanoyl, iso-C14) in the cytosol. isotetradecanoyl-1-acylglycerol-3-phosphate O-acyltransferase (EC 2.3.1.51), encoded by WP_000965722.1 or ECBCE032MS12_RS16745.
- CTP + H+ + 1,2-diisotetradecanoyl-sn-glycerol 3-phosphate (12-methyl-tridecanoyl, iso-C14) => CDP-1,2-diisotetradecanoylglycerol (12-methyl-tridecanoyl, iso-C14) + Diphosphate in the cytosol. isotetradecanoyl-phosphatidate cytidylyltransferase (EC 2.7.7.41), encoded by WP_000922437.1 or ECBCE032MS12_RS00960.
- CDP-1,2-diisotetradecanoylglycerol (12-methyl-tridecanoyl, iso-C14) + Glycerol 3-phosphate => CMP + H+ + Phosphatidylglycerophosphate (12-methyltridecanoyl, iso-C14) in the cytosol. isotetradecanoyl-CDPdiacylglycerolsn-glycerol-3-phosphate 3-phosphatidyltransferase (EC 2.7.8.5), encoded by ECBCE032MS12_RS10390 or WP_001160187.1.
- H2O + Phosphatidylglycerophosphate (12-methyltridecanoyl, iso-C14) => Phosphatidylglycerol (12-methyltridecanoyl, iso-C14) + phosphate in the cytosol. isotetradecanoyl-Phosphatidylglycerophosphate phosphohydrolase (EC 3.1.3.27), encoded by (WP_000154068.1 or ECBCE032MS12_RS02250) or (WP_001256538.1 or ECBCE032MS12_RS07140).
- CDP-1,2-diisotetradecanoylglycerol (12-methyl-tridecanoyl, iso-C14) + L-serine => CMP + H+ + Phosphatidylserine (12-methyl-tridecanoyl, iso-C14) in the cytosol. isotetradecanoyl-CDPdiacylglycerol-serine O-phosphatidyltransferase (EC 2.7.8.8), encoded by ECBCE032MS12_RS13915.
- H+ + Phosphatidylserine (12-methyl-tridecanoyl, iso-C14) => CO2 + Phosphatidylethanolamine (12-methyl-tridecanoyl, iso-C14) in the cytosol. isotetradecanoyl-phosphatidylserine decarboxylase (EC 4.1.1.65), encoded by ECBCE032MS12_RS22885.
- Glycerol 3-phosphate + H+ + fa3coa,Iso-C15:0 CoA Isopentadecanoyl-CoA => 1-isopentadecanoyl-sn-glycerol 3-phosphate (13-methyl-tetradecanoyl, iso-C15) + CoA in the cytosol. isopentadecanoyl-glycerol-3-phosphate O-acyltransferase (EC 2.3.1.15), encoded by (ECBCE032MS12_RS22265 or WP_001272796.1) or (ECBCE032MS12_RS16960 and ECBCE032MS12_RS05845).
- 1-isopentadecanoyl-sn-glycerol 3-phosphate (13-methyl-tetradecanoyl, iso-C15) + fa3coa,Iso-C15:0 CoA Isopentadecanoyl-CoA => CoA + H+ + 1,2-diisopentadecanoyl-sn-glycerol 3-phosphate (13-methyl-tetradecanoyl, iso-C15) in the cytosol. isopentadecanoyl-1-acylglycerol-3-phosphate O-acyltransferase (EC 2.3.1.51), encoded by WP_000965722.1 or ECBCE032MS12_RS16745.
- CTP + H+ + 1,2-diisopentadecanoyl-sn-glycerol 3-phosphate (13-methyl-tetradecanoyl, iso-C15) => CDP-1,2-diisopentadecanoylglycerol (13-methyl-tetradecanoyl, iso-C15) + Diphosphate in the cytosol. isopentadecanoyl-phosphatidate cytidylyltransferase (EC 2.7.7.41), encoded by ECBCE032MS12_RS00960 or WP_000922437.1.
- CDP-1,2-diisopentadecanoylglycerol (13-methyl-tetradecanoyl, iso-C15) + Glycerol 3-phosphate => CMP + H+ + Phosphatidylglycerophosphate (13-methyltetradecanoyl, iso-C15) in the cytosol. isopentadecanoyl-CDPdiacylglycerolsn-glycerol-3-phosphate 3-phosphatidyltransferase (EC 2.7.8.5), encoded by ECBCE032MS12_RS10390 or WP_001160187.1.
- H2O + Phosphatidylglycerophosphate (13-methyltetradecanoyl, iso-C15) => Phosphatidylglycerol (13-methyltetradecanoyl, iso-C15) + phosphate in the cytosol. isopentadecanoyl-Phosphatidylglycerophosphate phosphohydrolase (EC 3.1.3.27), encoded by (WP_000154068.1 or ECBCE032MS12_RS02250) or (ECBCE032MS12_RS07140 or WP_001256538.1).
- CDP-1,2-diisopentadecanoylglycerol (13-methyl-tetradecanoyl, iso-C15) + L-serine => CMP + H+ + Phosphatidylserine (13-methyl-tetradecanoyl, iso-C15) in the cytosol. isopentadecanoyl-CDPdiacylglycerol-serine O-phosphatidyltransferase (EC 2.7.8.8), encoded by ECBCE032MS12_RS13915.
- H+ + Phosphatidylserine (13-methyl-tetradecanoyl, iso-C15) => CO2 + Phosphatidylethanolamine (13-methyl-tetradecanoyl, iso-C15) in the cytosol. isopentadecanoyl-phosphatidylserine decarboxylase (EC 4.1.1.65), encoded by ECBCE032MS12_RS22885.
- Glycerol 3-phosphate + H+ + fa6coa,Iso-C16:0 CoA Isohexadecanoyl-CoA => 1-isohexadecanoyl-sn-glycerol 3-phosphate (14-methyl-pentadecanoyl, iso-C16) + CoA in the cytosol. isohexadecanoyl-glycerol-3-phosphate O-acyltransferase (EC 2.3.1.15), encoded by (WP_001272796.1 or ECBCE032MS12_RS22265) or (ECBCE032MS12_RS05845 and ECBCE032MS12_RS16960).
- 1-isohexadecanoyl-sn-glycerol 3-phosphate (14-methyl-pentadecanoyl, iso-C16) + fa6coa,Iso-C16:0 CoA Isohexadecanoyl-CoA => CoA + H+ + 1,2-diisohexadecanoyl-sn-glycerol 3-phosphate (14-methyl-pentadecanoyl, iso-C16) in the cytosol. isohexadecanoyl-1-acylglycerol-3-phosphate O-acyltransferase (EC 2.3.1.51), encoded by ECBCE032MS12_RS16745 or WP_000965722.1.
- CTP + H+ + 1,2-diisohexadecanoyl-sn-glycerol 3-phosphate (14-methyl-pentadecanoyl, iso-C16) => CDP-1,2-diisohexadecanoylglycerol (14-methyl-pentadecanoyl, iso-C16) + Diphosphate in the cytosol. isohexadecanoyl-phosphatidate cytidylyltransferase (EC 2.7.7.41), encoded by ECBCE032MS12_RS00960 or WP_000922437.1.
- CDP-1,2-diisohexadecanoylglycerol (14-methyl-pentadecanoyl, iso-C16) + Glycerol 3-phosphate => CMP + H+ + Phosphatidylglycerophosphate (14-methylpentadecanoyl, iso-C16) in the cytosol. isohexadecanoyl-CDPdiacylglycerolsn-glycerol-3-phosphate 3-phosphatidyltransferase (EC 2.7.8.5), encoded by ECBCE032MS12_RS10390 or WP_001160187.1.
- H2O + Phosphatidylglycerophosphate (14-methylpentadecanoyl, iso-C16) => Phosphatidylglycerol (14-methylpentadecanoyl, iso-C16) + phosphate in the cytosol. isohexadecanoyl-Phosphatidylglycerophosphate phosphohydrolase (EC 3.1.3.27), encoded by (ECBCE032MS12_RS02250 or WP_000154068.1) or (ECBCE032MS12_RS07140 or WP_001256538.1).
- CDP-1,2-diisohexadecanoylglycerol (14-methyl-pentadecanoyl, iso-C16) + L-serine => CMP + H+ + Phosphatidylserine (14-methyl-pentadecanoyl, iso-C16) in the cytosol. isohexadecanoyl-CDPdiacylglycerol-serine O-phosphatidyltransferase (EC 2.7.8.8), encoded by ECBCE032MS12_RS13915.
- H+ + Phosphatidylserine (14-methyl-pentadecanoyl, iso-C16) => CO2 + Phosphatidylethanolamine (14-methyl-pentadecanoyl, iso-C16) in the cytosol. isohexadecanoyl-phosphatidylserine decarboxylase (EC 4.1.1.65), encoded by ECBCE032MS12_RS22885.
- Glycerol 3-phosphate + fa11coa, Iso-C17:0 CoA Isoheptadecanoyl-CoA => 1-isoheptadecanoyl-sn-glycerol 3-phosphate (15-methyl-hexadecanoyl, iso-C17) + CoA in the cytosol. isoheptadecanoyl-glycerol-3-phosphate O-acyltransferase (EC 2.3.1.15), encoded by (ECBCE032MS12_RS22265 or WP_001272796.1) or (ECBCE032MS12_RS16960 and ECBCE032MS12_RS05845).
- 1-isoheptadecanoyl-sn-glycerol 3-phosphate (15-methyl-hexadecanoyl, iso-C17) + fa11coa, Iso-C17:0 CoA Isoheptadecanoyl-CoA => CoA + 1,2-diisoheptadecanoyl-sn-glycerol 3-phosphate (15-methyl-hexadecanoyl, iso-C17) in the cytosol. isoheptadecanoyl-1-acylglycerol-3-phosphate O-acyltransferase (EC 2.3.1.51), encoded by WP_000965722.1 or ECBCE032MS12_RS16745.
- CTP + H+ + 1,2-diisoheptadecanoyl-sn-glycerol 3-phosphate (15-methyl-hexadecanoyl, iso-C17) => CDP-1,2-diisoheptadecanoylglycerol (15-methyl-hexadecanoyl, iso-C17) + Diphosphate in the cytosol. isoheptadecanoyl-phosphatidate cytidylyltransferase (EC 2.7.7.41), encoded by ECBCE032MS12_RS00960 or WP_000922437.1.
- CDP-1,2-diisoheptadecanoylglycerol (15-methyl-hexadecanoyl, iso-C17) + Glycerol 3-phosphate => CMP + H+ + Phosphatidylglycerophosphate (15-methyl-hexadecanoyl, iso-C17) in the cytosol. isoheptadecanoyl-CDPdiacylglycerolsn-glycerol-3-phosphate 3-phosphatidyltransferase (EC 2.7.8.5), encoded by WP_001160187.1 or ECBCE032MS12_RS10390.
- H2O + Phosphatidylglycerophosphate (15-methyl-hexadecanoyl, iso-C17) => Phosphatidylglycerol (15-methyl-hexadecanoyl, iso-C17) + phosphate in the cytosol. isoheptadecanoyl-Phosphatidylglycerophosphate phosphohydrolase (EC 3.1.3.27), encoded by (ECBCE032MS12_RS02250 or WP_000154068.1) or (ECBCE032MS12_RS07140 or WP_001256538.1).
- CDP-1,2-diisoheptadecanoylglycerol (15-methyl-hexadecanoyl, iso-C17) + L-serine => CMP + H+ + Phosphatidylserine (15-methyl-hexadecanoyl, iso-C17) in the cytosol. isoheptadecanoyl-CDPdiacylglycerol-serine O-phosphatidyltransferase (EC 2.7.8.8), encoded by ECBCE032MS12_RS13915.
- H+ + Phosphatidylserine (15-methyl-hexadecanoyl, iso-C17) => CO2 + Phosphatidylethanolamine (15-methyl-hexadecanoyl, iso-C17) in the cytosol. isoheptadecanoyl-phosphatidylserine decarboxylase (EC 4.1.1.65), encoded by ECBCE032MS12_RS22885.
- CTP + Glycerol 3-phosphate + H+ => CDPglycerol + Diphosphate in the cytosol. glycerol-3-phosphate cytidylyltransferase (EC 2.7.7.39), encoded by WP_000859525.1 or ECBCE032MS12_RS01410.
- Glycerol 3-phosphate + NAD+ <=> Dihydroxyacetone phosphate + H+ + NADH in the cytosol. Glycerol-3-Phosphate Dehydrogenase (NAD) (EC 1.1.1.94), encoded by ECBCE032MS12_RS19875 or ECBCE032MS12_RS19875.
- Dihydroxyacetone phosphate + H2O => glycerone + phosphate in the cytosol. Alkaline Phosphatase (EC 3.1.3.1), encoded by WP_001351635.1 or ECBCE032MS12_RS02070.
- Acyl coenzyme A + Dihydroxyacetone phosphate <=> 1-acylglycerone 3-phosphate(2-) + CoA + H+ in the cytosol. Acyl-CoA:glycerone-phosphate O-acyltransferase, encoded by WP_001122777.1 or ECBCE032MS12_RS22105.
- Glycerol 3-phosphate + NADP+ => Dihydroxyacetone phosphate + H+ + NADPH in the cytosol. glycerol-3-phosphate dehydrogenase (NADP) (EC 1.1.1.94), encoded by ECBCE032MS12_RS19875 or ECBCE032MS12_RS19875.
- Glycerol 3-phosphate + Ubiquinone-8 => Dihydroxyacetone phosphate + Ubiquinol-8 in the cytosol. glycerol-3-phosphate dehydrogenase (ubiquinone-8) (EC 1.1.99.5), encoded by (ECBCE032MS12_RS18745 or WP_000448136.1) or ((WP_000857257.1 or ECBCE032MS12_RS12200) and (WP_001209928.1 or ECBCE032MS12_RS12205)).
- Glycerol 3-phosphate + Menaquinone 8 => Dihydroxyacetone phosphate + Menaquinol 8 in the cytosol. glycerol-3-phosphate dehydrogenase (menaquinone-8) (EC 1.1.99.5), encoded by (WP_000448136.1 or ECBCE032MS12_RS18745) or ((WP_001209928.1 or ECBCE032MS12_RS12205) and (WP_000857257.1 or ECBCE032MS12_RS12200)).
- 2-Demethylmenaquinone 8 + Glycerol 3-phosphate => 2-Demethylmenaquinol 8 + Dihydroxyacetone phosphate in the cytosol. glycerol-3-phosphate dehydrogenase (demethylmenaquinone-8) (EC 1.1.99.5), encoded by (WP_000448136.1 or ECBCE032MS12_RS18745) or ((WP_000857257.1 or ECBCE032MS12_RS12200) and (ECBCE032MS12_RS12205 or WP_001209928.1)).
- FAD + Glycerol 3-phosphate => Dihydroxyacetone phosphate + FADH2 in the cytosol. glycerol 3 phosphate dehydrogenase FAD irreversible, encoded by (ECBCE032MS12_RS12205 or WP_001209928.1) or (WP_000448136.1 or ECBCE032MS12_RS18745) or (ECBCE032MS12_RS12200 or WP_000857257.1).
- CDP-1,2-ditetradecanoylglycerol + L-serine => CMP + H+ + phosphatidylserine (ditetradecanoyl, n-C14:0) in the cytosol. Phosphatidylserine syntase (n-C14:0) (EC 2.7.8.8), encoded by ECBCE032MS12_RS13915.
- H+ + phosphatidylserine (ditetradecanoyl, n-C14:0) => CO2 + phosphatidylethanolamine (ditetradecanoyl, n-C14:0) in the cytosol. Phosphatidylserine decarboxylase (n-C14:0) (EC 4.1.1.65), encoded by ECBCE032MS12_RS22885.
- N-Acyl-L-amino acid + H2O <=> R total + H+ + L-2-Amino acid in the cytosol. N-Acyl-L-amino-acid amidohydrolase, encoded by WP_001277801.1.
- ATP + CoA + Pimelate => AMP + Pimeloyl-CoA + Diphosphate in the cytosol. 6-carboxyhexanoate-CoA ligase (EC 6.2.1.14), no gene assigned.
- 1,2-Diacyl-sn-glycerol (didodecanoyl, n-C12:0) + ATP => ADP + H+ + 1,2-didodecanoyl-sn-glycerol 3-phosphate in the cytosol. diacylglycerol kinase (n-C12:0) (EC 2.7.1.107), encoded by ECBCE032MS12_RS22270 or WP_000002907.1.
- 1,2-Diacyl-sn-glycerol (ditetradecanoyl, n-C14:0) + ATP => ADP + H+ + 1,2-ditetradecanoyl-sn-glycerol 3-phosphate in the cytosol. diacylglycerol kinase (n-C14:0) (EC 2.7.1.107), encoded by ECBCE032MS12_RS22270 or WP_000002907.1.
- 1,2-Diacyl-sn-glycerol (ditetradec-7-enoyl, n-C14:1) + ATP => ADP + H+ + 1,2-ditetradec-7-enoyl-sn-glycerol 3-phosphate in the cytosol. diacylglycerol kinase (n-C14:1) (EC 2.7.1.107), encoded by WP_000002907.1 or ECBCE032MS12_RS22270.
- 1,2-Diacyl-sn-glycerol (dihexadecanoyl, n-C16:0) + ATP => ADP + H+ + 1,2-dihexadecanoyl-sn-glycerol 3-phosphate in the cytosol. diacylglycerol kinase (n-C16:0) (EC 2.7.1.107), encoded by WP_000002907.1 or ECBCE032MS12_RS22270.
- 1,2-Diacyl-sn-glycerol (dihexadec-9-enoyl, n-C16:1) + ATP => ADP + H+ + 1,2-dihexadec-9-enoyl-sn-glycerol 3-phosphate in the cytosol. diacylglycerol kinase (n-C16:1) (EC 2.7.1.107), encoded by ECBCE032MS12_RS22270 or WP_000002907.1.
- 1,2-Diacyl-sn-glycerol (dioctadecanoyl, n-C18:0) + ATP => ADP + H+ + 1,2-dioctadecanoyl-sn-glycerol 3-phosphate in the cytosol. diacylglycerol kinase (n-C18:0) (EC 2.7.1.107), encoded by WP_000002907.1 or ECBCE032MS12_RS22270.
- 1,2-Diacyl-sn-glycerol (dioctadec-11-enoyl, n-C18:1) + ATP => ADP + H+ + 1,2-dioctadec-11-enoyl-sn-glycerol 3-phosphate in the cytosol. diacylglycerol kinase (n-C18:1) (EC 2.7.1.107), encoded by WP_000002907.1 or ECBCE032MS12_RS22270.
- (2-Aminoethyl)phosphonate + CTP + H+ => CMP-2-aminoethylphosphonate + Diphosphate in the cytosol. Ethanolamine-Phosphate Cytidylyltransferase (EC 2.7.7.14), encoded by ECBCE032MS12_RS03255.
- sn-Glycero-3-phosphocholine + H2O => Choline + Glycerol 3-phosphate + H+ in the cytosol. Glycerophosphodiester Phosphodiesterase (Glycerophosphocholine) (EC 3.1.4.2, 3.1.4.46), encoded by (WP_000779105.1 or WP_000073599.1 or ECBCE032MS12_RS18860) or ECBCE032MS12_RS12190.
- Choline + NADP+ <=> betaine aldehyde + H+ + NADPH in the cytosol. Choline dehydrogenase (NADP), encoded by ECBCE032MS12_RS07865 or WP_001058802.1 or WP_000061766.1 or WP_000737356.1 or ECBCE032MS12_RS19755 or ECBCE032MS12_RS06715 or ECBCE032MS12_RS23445.
- cholesterol + Phosphatidylcholine => lysophosphatidylcholine + cholesterol ester in the cytosol. Phosphatidylcholine:Sterol O-Acyltransferase (EC 2.3.1.43), encoded by WP_000118826.1 or ECBCE032MS12_RS04085 or WP_000524970.1.
- 2-Acyl-Sn-Glycero-3-Phosphocholine <=> lysophosphatidylcholine in the cytosol. Lysolecithin 2,3-acylmutase, encoded by ECBCE032MS12_RS17545 or WP_000071134.1.
- 1,2-Dianteisoheptadecanoyl-sn-glycerol + ATP => ADP + H+ + 1,2-dianteisoheptadecanoyl-sn-glycerol 3-phosphate (14-methyl-hexadecanoyl, anteiso-C17) in the cytosol. anteisoheptadecanoyl-Diacylglycerol kinase (EC 2.7.1.107), encoded by WP_000002907.1 or ECBCE032MS12_RS22270.
- 1,2-Dianteisopentadecanoyl-sn-glycerol + ATP => ADP + H+ + 1,2-dianteisopentadecanoyl-sn-glycerol 3-phosphate (12-methyl-tetradecanoyl, anteiso-C15) in the cytosol. anteisopentadecanoyl-Diacylglycerol kinase (EC 2.7.1.107), encoded by ECBCE032MS12_RS22270 or WP_000002907.1.
- 1,2-Diisoheptadecanoyl-sn-glycerol + ATP => ADP + H+ + 1,2-diisoheptadecanoyl-sn-glycerol 3-phosphate (15-methyl-hexadecanoyl, iso-C17) in the cytosol. isoheptadecanoyl-Diacylglycerol kinase (EC 2.7.1.107), encoded by WP_000002907.1 or ECBCE032MS12_RS22270.
- 1,2-Diisohexadecanoyl-sn-glycerol + ATP => ADP + H+ + 1,2-diisohexadecanoyl-sn-glycerol 3-phosphate (14-methyl-pentadecanoyl, iso-C16) in the cytosol. isohexadecanoyl-Diacylglycerol kinase (EC 2.7.1.107), encoded by ECBCE032MS12_RS22270 or WP_000002907.1.
- 1,2-Diisopentadecanoyl-sn-glycerol + ATP => ADP + H+ + 1,2-diisopentadecanoyl-sn-glycerol 3-phosphate (13-methyl-tetradecanoyl, iso-C15) in the cytosol. isopentadecanoyl-Diacylglycerol kinase (EC 2.7.1.107), encoded by WP_000002907.1 or ECBCE032MS12_RS22270.
- 1,2-Diisotetradecanoyl-sn-glycerol + ATP => ADP + H+ + 1,2-diisotetradecanoyl-sn-glycerol 3-phosphate (12-methyl-tridecanoyl, iso-C14) in the cytosol. isotetradecanoyl-Diacylglycerol kinase (EC 2.7.1.107), encoded by WP_000002907.1 or ECBCE032MS12_RS22270.
- 1-Acyl-sn-glycero-3-phosphoethanolamine (n-C12:0) + H2O => laurate + sn-Glycero-3-phosphoethanolamine + H+ in the cytosol. Lysophospholipase L1 (2-acylglycerophosphoethanolamine, n-C12:0) (EC 3.1.1.5), encoded by ECBCE032MS12_RS21105 or WP_000487640.1.
- sn-Glycero-3-phosphoethanolamine + H2O => Ethanolamine + Glycerol 3-phosphate + H+ in the cytosol. Glycerophosphodiester phosphodiesterase (Glycerophosphoethanolamine) (EC 3.1.4.46), encoded by (WP_000779105.1 or ECBCE032MS12_RS18860 or WP_000073599.1) or ECBCE032MS12_RS12190.
- 1-Acyl-sn-glycero-3-phosphoethanolamine (n-C14:0) + H2O => sn-Glycero-3-phosphoethanolamine + H+ + tetradecanoate (n-C14:0) in the cytosol. Lysophospholipase L1 (2-acylglycerophosphoethanolamine, n-C14:0) (EC 3.1.1.5), encoded by ECBCE032MS12_RS21105 or WP_000487640.1.
- 1-Acyl-sn-glycero-3-phosphoethanolamine (n-C14:1) + H2O => sn-Glycero-3-phosphoethanolamine + H+ + tetradecenoate (n-C14:1) in the cytosol. Lysophospholipase L1 (2-acylglycerophosphoethanolamine, n-C14:1) (EC 3.1.1.5), encoded by ECBCE032MS12_RS21105 or WP_000487640.1.
- 1-Acyl-sn-glycero-3-phosphoethanolamine (n-C16:0) + H2O => sn-Glycero-3-phosphoethanolamine + H+ + Hexadecanoate (n-C16:0) in the cytosol. Lysophospholipase L1 (2-acylglycerophosphoethanolamine, n-C16:0) (EC 3.1.1.5), encoded by ECBCE032MS12_RS21105 or WP_000487640.1.
- 1-Acyl-sn-glycero-3-phosphoethanolamine (n-C16:1) + H2O => sn-Glycero-3-phosphoethanolamine + H+ + Hexadecenoate (n-C16:1) in the cytosol. Lysophospholipase L1 (2-acylglycerophosphoethanolamine, n-C16:1) (EC 3.1.1.5), encoded by ECBCE032MS12_RS21105 or WP_000487640.1.
- 1-Acyl-sn-glycero-3-phosphoethanolamine (n-C18:0) + H2O => sn-Glycero-3-phosphoethanolamine + H+ + octadecanoate (n-C18:0) in the cytosol. Lysophospholipase L1 (2-acylglycerophosphoethanolamine, n-C18:0) (EC 3.1.1.5), encoded by WP_000487640.1 or ECBCE032MS12_RS21105.
- 1-Acyl-sn-glycero-3-phosphoethanolamine (n-C18:1) + H2O => sn-Glycero-3-phosphoethanolamine + H+ + octadecenoate (n-C18:1) in the cytosol. Lysophospholipase L1 (2-acylglycerophosphoethanolamine, n-C18:1) (EC 3.1.1.5), encoded by ECBCE032MS12_RS21105 or WP_000487640.1.
- 1-Acyl-sn-glycero-3-phosphoglycerol (n-C12:0) + H2O => laurate + Glycerophosphoglycerol + H+ in the cytosol. Lysophospholipase L1 (2-acylglycerophosphoglycerol, n-C12:0) (EC 3.1.1.5), encoded by WP_000487640.1 or ECBCE032MS12_RS21105.
- Glycerophosphoglycerol + H2O => Glycerol 3-phosphate + Glycerol + H+ in the cytosol. Glycerophosphodiester phosphodiesterase (Glycerophosphoglycerol) (EC 3.1.4.46), encoded by (WP_000779105.1 or WP_000073599.1 or ECBCE032MS12_RS18860) or ECBCE032MS12_RS12190.
- 1-Acyl-sn-glycero-3-phosphoglycerol (n-C14:0) + H2O => Glycerophosphoglycerol + H+ + tetradecanoate (n-C14:0) in the cytosol. Lysophospholipase L1 (2-acylglycerophosphoglycerol, n-C14:0) (EC 3.1.1.5), encoded by ECBCE032MS12_RS21105 or WP_000487640.1.
- 1-Acyl-sn-glycero-3-phosphoglycerol (n-C14:1) + H2O => Glycerophosphoglycerol + H+ + tetradecenoate (n-C14:1) in the cytosol. Lysophospholipase L1 (2-acylglycerophosphoglycerol, n-C14:1) (EC 3.1.1.5), encoded by WP_000487640.1 or ECBCE032MS12_RS21105.
- 1-Acyl-sn-glycero-3-phosphoglycerol (n-C16:0) + H2O => Glycerophosphoglycerol + H+ + Hexadecanoate (n-C16:0) in the cytosol. Lysophospholipase L1 (2-acylglycerophosphoglycerol, n-C16:0) (EC 3.1.1.5), encoded by ECBCE032MS12_RS21105 or WP_000487640.1.
- 1-Acyl-sn-glycero-3-phosphoglycerol (n-C16:1) + H2O => Glycerophosphoglycerol + H+ + Hexadecenoate (n-C16:1) in the cytosol. Lysophospholipase L1 (2-acylglycerophosphoglycerol, n-C16:1) (EC 3.1.1.5), encoded by ECBCE032MS12_RS21105 or WP_000487640.1.
- 1-Acyl-sn-glycero-3-phosphoglycerol (n-C18:0) + H2O => Glycerophosphoglycerol + H+ + octadecanoate (n-C18:0) in the cytosol. Lysophospholipase L1 (2-acylglycerophosphoglycerol, n-C18:0) (EC 3.1.1.5), encoded by ECBCE032MS12_RS21105 or WP_000487640.1.
- 1-Acyl-sn-glycero-3-phosphoglycerol (n-C18:1) + H2O => Glycerophosphoglycerol + H+ + octadecenoate (n-C18:1) in the cytosol. Lysophospholipase L1 (2-acylglycerophosphoglycerol, n-C18:1) (EC 3.1.1.5), encoded by ECBCE032MS12_RS21105 or WP_000487640.1.
- 2-dodecanoyl-sn-glycerol 3-phosphate + H2O => laurate + Glycerol 3-phosphate + 2 H+ in the cytosol. Lysophospholipase L2 (2-acylglycerophosphotidate, n-C12:0) (EC 3.1.1.5), encoded by ECBCE032MS12_RS21105 or WP_000487640.1.
- 2-tetradecanoyl-sn-glycerol 3-phosphate + H2O => Glycerol 3-phosphate + 2 H+ + tetradecanoate (n-C14:0) in the cytosol. Lysophospholipase L2 (2-acylglycerophosphotidate, n-C14:0) (EC 3.1.1.5), encoded by ECBCE032MS12_RS21105 or WP_000487640.1.
- 2-tetradec-7-enoyl-sn-glycerol 3-phosphate + H2O => Glycerol 3-phosphate + 2 H+ + tetradecenoate (n-C14:1) in the cytosol. Lysophospholipase L2 (2-acylglycerophosphotidate, n-C14:1) (EC 3.1.1.5), encoded by ECBCE032MS12_RS21105 or WP_000487640.1.
- 2-hexadecanoyl-sn-glycerol 3-phosphate + H2O => Glycerol 3-phosphate + 2 H+ + Hexadecanoate (n-C16:0) in the cytosol. Lysophospholipase L2 (2-acylglycerophosphotidate, n-C16:0) (EC 3.1.1.5), encoded by ECBCE032MS12_RS21105 or WP_000487640.1.
- 2-hexadec-9-enoyl-sn-glycerol 3-phosphate + H2O => Glycerol 3-phosphate + 2 H+ + Hexadecenoate (n-C16:1) in the cytosol. Lysophospholipase L2 (2-acylglycerophosphotidate, n-C16:1) (EC 3.1.1.5), encoded by ECBCE032MS12_RS21105 or WP_000487640.1.
- 2-octadecanoyl-sn-glycerol 3-phosphate + H2O => Glycerol 3-phosphate + 2 H+ + octadecanoate (n-C18:0) in the cytosol. Lysophospholipase L2 (2-acylglycerophosphotidate, n-C18:0) (EC 3.1.1.5), encoded by WP_000487640.1 or ECBCE032MS12_RS21105.
- 2-octadec-11-enoyl-sn-glycerol 3-phosphate + H2O => Glycerol 3-phosphate + 2 H+ + octadecenoate (n-C18:1) in the cytosol. Lysophospholipase L2 (2-acylglycerophosphotidate, n-C18:1) (EC 3.1.1.5), encoded by WP_000487640.1 or ECBCE032MS12_RS21105.
- 2-Acyl-sn-glycero-3-phosphoethanolamine (n-C12:0) + H2O => laurate + sn-Glycero-3-phosphoethanolamine + H+ in the cytosol. Lysophospholipase L2 (2-acylglycerophosphoethanolamine, n-C12:0) (EC 3.1.1.5), encoded by WP_000487640.1 or ECBCE032MS12_RS21105.
- 2-Acyl-sn-glycero-3-phosphoethanolamine (n-C14:0) + H2O => sn-Glycero-3-phosphoethanolamine + H+ + tetradecanoate (n-C14:0) in the cytosol. Lysophospholipase L2 (2-acylglycerophosphoethanolamine, n-C14:0) (EC 3.1.1.5), encoded by ECBCE032MS12_RS21105 or WP_000487640.1.
- 2-Acyl-sn-glycero-3-phosphoethanolamine (n-C14:1) + H2O => sn-Glycero-3-phosphoethanolamine + H+ + tetradecenoate (n-C14:1) in the cytosol. Lysophospholipase L2 (2-acylglycerophosphoethanolamine, n-C14:1) (EC 3.1.1.5), encoded by WP_000487640.1 or ECBCE032MS12_RS21105.
- 2-Acyl-sn-glycero-3-phosphoethanolamine (n-C16:0) + H2O => sn-Glycero-3-phosphoethanolamine + H+ + Hexadecanoate (n-C16:0) in the cytosol. Lysophospholipase L2 (2-acylglycerophosphoethanolamine, n-C16:0) (EC 3.1.1.5), encoded by ECBCE032MS12_RS21105 or WP_000487640.1.
- 2-Acyl-sn-glycero-3-phosphoethanolamine (n-C16:1) + H2O => sn-Glycero-3-phosphoethanolamine + H+ + Hexadecenoate (n-C16:1) in the cytosol. Lysophospholipase L2 (2-acylglycerophosphoethanolamine, n-C16:1) (EC 3.1.1.5), encoded by ECBCE032MS12_RS21105 or WP_000487640.1.
- 2-Acyl-sn-glycero-3-phosphoethanolamine (n-C18:0) + H2O => sn-Glycero-3-phosphoethanolamine + H+ + octadecanoate (n-C18:0) in the cytosol. Lysophospholipase L2 (2-acylglycerophosphoethanolamine, n-C18:0) (EC 3.1.1.5), encoded by ECBCE032MS12_RS21105 or WP_000487640.1.
- 2-Acyl-sn-glycero-3-phosphoethanolamine (n-C18:1) + H2O => sn-Glycero-3-phosphoethanolamine + H+ + octadecenoate (n-C18:1) in the cytosol. Lysophospholipase L2 (2-acylglycerophosphoethanolamine, n-C18:1) (EC 3.1.1.5), encoded by WP_000487640.1 or ECBCE032MS12_RS21105.
- 2-Acyl-sn-glycero-3-phosphoglycerol (n-C12:0) + H2O => laurate + Glycerophosphoglycerol + H+ in the cytosol. Lysophospholipase L2 (2-acylglycerophosphoglycerol, n-C12:0) (EC 3.1.1.5), encoded by ECBCE032MS12_RS21105 or WP_000487640.1.
- 2-Acyl-sn-glycero-3-phosphoglycerol (n-C14:0) + H2O => Glycerophosphoglycerol + H+ + tetradecanoate (n-C14:0) in the cytosol. Lysophospholipase L2 (2-acylglycerophosphoglycerol, n-C14:0) (EC 3.1.1.5), encoded by ECBCE032MS12_RS21105 or WP_000487640.1.
- 2-Acyl-sn-glycero-3-phosphoglycerol (n-C14:1) + H2O => Glycerophosphoglycerol + H+ + tetradecenoate (n-C14:1) in the cytosol. Lysophospholipase L2 (2-acylglycerophosphoglycerol, n-C14:1) (EC 3.1.1.5), encoded by WP_000487640.1 or ECBCE032MS12_RS21105.
- 2-Acyl-sn-glycero-3-phosphoglycerol (n-C16:0) + H2O => Glycerophosphoglycerol + H+ + Hexadecanoate (n-C16:0) in the cytosol. Lysophospholipase L2 (2-acylglycerophosphoglycerol, n-C16:0) (EC 3.1.1.5), encoded by WP_000487640.1 or ECBCE032MS12_RS21105.
- 2-Acyl-sn-glycero-3-phosphoglycerol (n-C16:1) + H2O => Glycerophosphoglycerol + H+ + Hexadecenoate (n-C16:1) in the cytosol. Lysophospholipase L2 (2-acylglycerophosphoglycerol, n-C16:1) (EC 3.1.1.5), encoded by WP_000487640.1 or ECBCE032MS12_RS21105.
- 2-Acyl-sn-glycero-3-phosphoglycerol (n-C18:0) + H2O => Glycerophosphoglycerol + H+ + octadecanoate (n-C18:0) in the cytosol. Lysophospholipase L2 (2-acylglycerophosphoglycerol, n-C18:0) (EC 3.1.1.5), encoded by WP_000487640.1 or ECBCE032MS12_RS21105.
- 2-Acyl-sn-glycero-3-phosphoglycerol (n-C18:1) + H2O => Glycerophosphoglycerol + H+ + octadecenoate (n-C18:1) in the cytosol. Lysophospholipase L2 (2-acylglycerophosphoglycerol, n-C18:1) (EC 3.1.1.5), encoded by ECBCE032MS12_RS21105 or WP_000487640.1.
- H2O + Serine phosphoethanolamine <=> O-phosphonatoethanaminium(1-) + H+ + L-serine in the cytosol. Serine-phosphoethanolamine ethanolaminephosphohydrolase, encoded by ECBCE032MS12_RS16815.
- CTP + O-phosphonatoethanaminium(1-) + H+ => CDP-ethanolamine(1-) + Diphosphate in the cytosol. Phosphoethanolamine Cytidyltransferase (EC 2.7.7.14), encoded by ECBCE032MS12_RS03255.
- 1-alkyl 2-acylglycerol + CDP-ethanolamine(1-) + H+ => 1-alkyl 2-acylglycerol 3-phosphoethanolamine + CMP + H2O in the cytosol. Alkyl Acylglycerol Phosphoethanolamine Transferase, encoded by WP_000964131.1 or ECBCE032MS12_RS00515.
- S-Adenosyl-L-methionine + O-phosphonatoethanaminium(1-) <=> N-methylethanolaminium phosphate(1-) + S-Adenosyl-L-homocysteine + H+ in the cytosol. S-Adenosyl-L-Methionine:Ethanolamine-Phosphate N-Methyltransferase (EC 2.1.1.103), encoded by WP_000139043.1.
- N-methylethanolaminium phosphate(1-) + CTP + H+ <=> CDP-N-methylethanolamine + Diphosphate in the cytosol. CTP:N-methylethanolamine-phosphate cytidylyltransferase, encoded by ECBCE032MS12_RS14915 or WP_000246135.1.

Subsystem: Glycerophospholipid metabolism